Butanoate metabolism in an organism or community that the file does not name
Subsystem of lane122s000530_shovill (franciscozorrilla/soil_auxo), a genome-scale metabolic model of an organism or community that the file does not name. It holds 6 reactions and 5 genes.
The model file names no subsystems; reactions are grouped by the subsystem or pathway that their identifiers have in BiGG, VMH, KEGG or MetaCyc, so a group may be only a fragment of its pathway.

- ATP + Butyrate (n-C4:0) ⇌ ADP + Butanoyl phosphate in the cytosol. Butyrate kinase (EC 2.7.2.7), encoded by contig00003_252.
- Butanoyl-CoA + Phosphate ⇌ Butanoyl phosphate + CoA in the cytosol. Phosphate butyryltransferase (EC 2.3.1.19), encoded by contig00003_250 or contig00007_76.
- CO2 + H2O ⇌ H+ + Bicarbonate in the cytosol. HCO3 equilibration reaction (EC 4.2.1.1), encoded by contig00008_109 (can also be spontaneous).
- R Acetoin + NAD+ → Diacetyl + H+ + NADH in the cytosol. Acetoin dehydrogenase (EC 1.1.1.303), encoded by contig00002_257.
- Diacetyl + NADH + H+ → R Acetoin + NAD+ in the cytosol. ACTD_1, no gene assigned.
- R Acetoin + NADP+ → Diacetyl + H+ + NADPH in the cytosol. Acetoin dehydrogenase, encoded by contig00002_257.

Genes: contig00002_257, contig00003_252, contig00008_109, contig00003_250, contig00007_76